Streptomycin biosynthesis in Cellulophaga lytica (strain ATCC 23178 / DSM 7489 / JCM 8516 / NBRC 14961 / NCIMB 1423 / VKM B-1433 / Cy l20)
Subsystem of Path2Models BMID000000141462, a genome-scale metabolic model of Cellulophaga lytica (strain ATCC 23178 / DSM 7489 / JCM 8516 / NBRC 14961 / NCIMB 1423 / VKM B-1433 / Cy l20). It holds 4 reactions and 12 genes.
The model assigns no subsystems; reactions are grouped by the KEGG pathway of their KEGG reaction, so a group may be only a fragment of its pathway. Arrows are two-way because the pipeline did not curate directions.

1. dTDP-6-deoxy-L-talose:NADP+ 4-oxidoreductase, EC 1.1.1.133, 1.1.1.134
   H(+) + dTDP-4-dehydro-6-deoxy-L-mannose(2-) + NADPH <=> NADP(+) + dTDP-6-deoxy-beta-L-mannose  (intracellular)
   Genes: CELLY_RS01435 [Celly_0290] or rfbD [Celly_1353] or MetaCyc_GHJM_388_MONOMER or MetaCyc_GHJM_1383_MONOMER
   KEGG R02776, R02777

2. dTDP-4-dehydro-6-deoxy-D-glucose 3,5-epimerase, EC 5.1.3.13
   dTDP-4-dehydro-6-deoxy-L-mannose(2-) <=> dTDP-4-dehydro-6-deoxy-alpha-D-glucose  (intracellular)
   Genes: rfbC [Celly_1352] or MetaCyc_GHJM_1382_MONOMER
   KEGG R06514

3. dTDPglucose 4,6-hydro-lyase, EC 4.2.1.46
   H2O + dTDP-4-dehydro-6-deoxy-alpha-D-glucose <=> dTDP-alpha-D-glucose  (intracellular)
   Genes: rfbB [Celly_1350] or CELLY_RS06855 [Celly_1363] or MetaCyc_GHJM_1380_MONOMER
   KEGG R06513

4. dTTP:alpha-D-glucose-1-phosphate thymidylyltransferase, EC 2.7.7.24, 2.7.7.33
   H(+) + diphosphate(3-) + dTDP-alpha-D-glucose <=> H(+) + dTTP(3-) + alpha-D-glucose 1-phosphate(2-)  (intracellular)
   Genes: rfbA [Celly_1351] or CELLY_RS07025 [Celly_1397] or MetaCyc_GHJM_1381_MONOMER
   KEGG R02328